Phosphonate and phosphinate metabolism in Lactiplantibacillus plantarum
Subsystem of Lactobacillus plantarum strain PS128 (Tjmoutinho/Lactobacillus), a genome-scale metabolic model of Lactiplantibacillus plantarum. It holds 3 reactions and 3 genes.
The model file names no subsystems; reactions are grouped by the subsystem or pathway that their identifiers have in BiGG, VMH, KEGG or MetaCyc, so a group may be only a fragment of its pathway.

- CTP + Ciliatine <=> PPi + H+ + CMPciliatine in the cytosol. CTP:ethanolamine-phosphate cytidylyltransferase (EC 2.7.7.14), encoded by 1590_._148_._peg_._733.
- Pyruvate + Ciliatine <=> L-Alanine + Phosphonoacetaldehyde in the cytosol. (2-Aminoethyl)phosphonate:pyruvate aminotransferase (EC 2.6.1.37), encoded by 1590_._148_._peg_._1442.
- H2O + Phosphonoacetaldehyde => Phosphate + H+ + Acetaldehyde in the cytosol. 2-Phosphonoacetaldehyde phosphonohydrolase (EC 3.11.1.1), encoded by 1590_._148_._peg_._1441.

Genes: 1590_._148_._peg_._733, 1590_._148_._peg_._1441, 1590_._148_._peg_._1442